Gut microbiome atlas model msp_0205: Selenocompound metabolism
Organism: Firmicutes bacterium CAG:124 (metagenomic species pangenome msp_0205)
6 reactions.
The model file names no subsystems; reactions are grouped by the subsystem or pathway that their identifiers have in BiGG, VMH, KEGG or MetaCyc, so a group may be only a fragment of its pathway.

1. Selenomethionine methanethiol-lyase (deaminating) (rxn03263), EC 4.4.1.11
   H2O + Selenomethionine <-> NH3 + 2-Oxobutyrate + Methaneselenol  (cytosol)

2. O-Succinyl-L-homoserine succinate-lyase (adding cysteine) (rxn03383), EC 2.5.1.48
   Selenocysteine + O-Succinylhomoserine <-> Succinate + H+ + Selenocystathionine  (cytosol)

3. Selenocystathionine L-homocysteine-lyase (deaminating) (rxn03379), EC 4.4.1.8
   H2O + Selenocystathionine -> NH3 + Pyruvate + Selenohomocysteine  (cytosol)

4. O-Phosphorylhomoserine succinate-lyase (adding cysteine) (rxn06820), EC 2.5.1.48
   Selenocysteine + O-Phosphorylhomoserine <-> Phosphate + H+ + Selenocystathionine  (cytosol)

5. Hydrogen selenide:NADP+ oxidoreductase (rxn11571), EC 1.8.1.-
   3 NADPH + 3 H+ + Selenite -> 3 H2O + 3 NADP + Selenide  (cytosol)

6. ATP:selenide, water phosphotransferase (rxn02569), EC 2.7.9.3
   H2O + ATP + Selenide <-> Phosphate + AMP + 2 H+ + Selenophosphate  (cytosol)